One subsystem of 2702.329 (emmamglass/Gardnerella_Pangenome), a genome-scale metabolic model of Gardnerella vaginalis: 8 reactions and 19 genes.
The model file names no subsystems; reactions are grouped by the subsystem or pathway that their identifiers have in BiGG, VMH, KEGG or MetaCyc, so a group may be only a fragment of its pathway.
The model names genes by KEGG entries, such as gvg:HMPREF0421_21182. These are probably homologs, not this organism's own genes.

1. ATP:D-galactose 1-phosphotransferase, EC 2.7.1.6
   Galactose + ATP ⇌ D-Galactose 1-phosphate + ADP + H+  (cytosol)
   Genes: gvg:HMPREF0421_21182

2. UDPglucose:alpha-D-galactose-1-phosphate uridylyltransferase, EC 2.7.7.12
   UDP-glucose + D-Galactose 1-phosphate ⇌ UDP-galactose + Glucose-1-phosphate  (cytosol)
   Genes: gvh:HMPREF9231_0439 or gvh:HMPREF9231_0356

3. 4-epimerase, EC 5.1.3.2
   UDP-glucose ⇌ UDP-galactose  (cytosol)
   Genes: con:TQ29_09885 or gvg:HMPREF0421_21174

4. UDP-D-galactopyranose furanomutase, EC 5.4.99.9
   UDP-galactose ⇌ UDP-D-galacto-1,4-furanose  (cytosol)
   Genes: lacy:A4V08_23345 or gvg:HMPREF0421_20414

5. Sucrose Alpha-Glucohydrolase, EC 3.2.1.10, 3.2.1.20, 3.2.1.26
   Sucrose + H2O ⇌ D-Fructose + ALPHA-D-GLUCOSE  (cytosol)
   Genes: aft:BBF96_01660 or ane:AN27039_2097 or gvg:HMPREF0421_20204 or bfr:BF1397

6. Lactose galactohydrolase, EC 3.2.1.108
   beta-Lactose + H2O ⇌ beta D-Galactose + ALPHA-D-GLUCOSE  (cytosol)
   Genes: nao:Y958_30200 or alus:STSP2_02529 or gvh:HMPREF9231_0275 or gvg:HMPREF0421_21246 or lrs:PX52LOC_03356 or gvh:HMPREF9231_1385

7. Galactan Galactohydrolase, EC 3.2.1.145, 3.2.1.23
   H2O → beta D-Galactose  (cytosol)
   Genes: nao:Y958_30200 or alus:STSP2_02529 or arh:AHiyo8_44430 or lrs:PX52LOC_03356 or gvh:HMPREF9231_1385

8. Protein-N(pai)-phosphohistidine:sugar N(pai)-phosphotransferase, EC 2.7.1.69
   Protein N-pros-phosphohistidine + beta-Lactose ⇌ Lactose-6-phosphate + Protein histidine  (cytosol)
   Genes: erm:EYR00_14535

Subsystem: Galactose metabolism